One subsystem of bin_58_operams (gzampieri/coco_paper), a genome-scale metabolic model of an organism or community that the file does not name: 3 reactions and 3 genes.
The model file names no subsystems; reactions are grouped by the subsystem or pathway that their identifiers have in BiGG, VMH, KEGG or MetaCyc, so a group may be only a fragment of its pathway.

reaction | equation | compartment | EC | gene rule | PMID
Glutamine synthetase | ATP + L-Glutamate + Ammonium -> ADP + L-Glutamine + H+ + Phosphate | cytosol | 6.3.1.2 | bin_58_operams__2_3 | -
Glutamate synthase (NADPH) | 2-Oxoglutarate + L-Glutamine + H+ + NADPH -> 2 L-Glutamate + NADP+ | cytosol | 1.4.1.13 | bin_58_operams__19_24 | -
Glutamate dehydrogenase  NAD | L-Glutamate + H2O + NAD+ -> 2-Oxoglutarate + H+ + NADH + Ammonium | cytosol | 1.4.1.4 | bin_58_operams__6_28 | -

Subsystem: Glutamate metabolism